Generic genome-scale metabolic model of Homo sapiens (QuantitativeBiology/ai-hackathon-humangem): Aminoacyl-tRNA biosynthesis
Organism: Homo sapiens
21 reactions and 21 genes.

reaction | equation | compartment | EC | gene rule | PMID
L-Tyrosine:tRNA(Tyr) ligase (AMP-forming) | ATP + tRNA(tyr) + tyrosine -> AMP + L-tyrosyl-tRNA(tyr) + PPi | cytosol | 6.1.1.1 | YARS1 | -
L-Alanine:tRNA(Ala) ligase (AMP-forming) | alanine + ATP + tRNA(ala) -> AMP + L-alanyl-tRNA(ala) + PPi | cytosol | 6.1.1.7 | AARS1 | -
L-Arginine:tRNA(Arg) ligase (AMP-forming) | arginine + ATP + tRNA(arg) -> AMP + L-arginyl-tRNA(arg) + PPi | cytosol | 6.1.1.19 | RARS1 | -
L-Asparagine:tRNA(Asn) ligase (AMP-forming) | asparagine + ATP + tRNA(asn) -> AMP + L-asparaginyl-tRNA(asn) + PPi | cytosol | 6.1.1.22 | NARS1 | -
L-Aspartate:tRNA(Asp) ligase (AMP-forming) | aspartate + ATP + tRNA(asp) -> AMP + L-aspartyl-tRNA(asp) + PPi | cytosol | 6.1.1.12 | DARS1 | -
L-Cysteine:tRNA(Cys) ligase (AMP-forming) | ATP + cysteine + tRNA(cys) -> AMP + L-cysteinyl-tRNA(cys) + PPi | cytosol | 6.1.1.16 | CARS1 | -
L-Glutamine:tRNA(Gln) ligase (AMP-forming) | ATP + glutamine + tRNA(gln) -> AMP + L-glutaminyl-tRNA(gln) + PPi | cytosol | 6.1.1.18 | QARS1 | -
L-glutamate:tRNA(Glu) ligase (AMP-forming) | ATP + glutamate + tRNA(glu) -> AMP + L-glutamyl-tRNA(glu) + PPi | cytosol | 6.1.1.17 | EPRS1 | -
glycine:tRNA(Gly) ligase (AMP-forming) | ATP + glycine + tRNA(gly) -> AMP + glycyl-tRNA(gly) + PPi | cytosol | 6.1.1.14 | GARS1 | -
L-Histidine:tRNA(His) ligase (AMP-forming) | ATP + histidine + tRNA(his) -> AMP + L-histidyl-tRNA(his) + PPi | cytosol | 6.1.1.21 | HARS1 | -
L-Isoleucine:tRNA(Ile) ligase (AMP-forming) | ATP + isoleucine + tRNA(ile) -> AMP + L-isoleucyl-tRNA(ile) + PPi | cytosol | 6.1.1.5 | IARS1 | -
L-Leucine:tRNA(Leu) ligase (AMP-forming) | ATP + leucine + tRNA(leu) -> AMP + L-leucyl-tRNA(leu) + PPi | cytosol | 6.1.1.4 | LARS1 | -
L-lysine:tRNALys ligase (AMP-forming) | ATP + lysine + tRNA(lys) -> AMP + L-lysyl-tRNA(lys) + PPi | cytosol | 6.1.1.6 | KARS1 | -
L-Methionine:tRNAMet ligase (AMP-forming) | ATP + methionine + tRNA(met) -> AMP + L-methionyl-tRNA(met) + PPi | cytosol | 6.1.1.10 | MARS1 | -
10-Formyltetrahydrofolate:L-methionyl-tRNA N-formyltransferase | 10-formyl-THF + L-methionyl-tRNA(met) -> N-formylmethionyl-tRNA + THF | cytosol | 2.1.2.9 | MTFMT | -
L-Phenylalanine:tRNA(Ala) ligase (AMP-forming) | ATP + phenylalanine + tRNA(phe) -> AMP + L-phenylalanyl-tRNA(phe) + PPi | cytosol | 6.1.1.20 | FARSB and FARSA | -
L-proline:tRNA(Pro) ligase (AMP-forming) | ATP + proline + tRNA(pro) -> AMP + L-prolyl-tRNA(pro) + PPi | cytosol | 6.1.1.15 | EPRS1 | -
L-Serine:tRNA(Ser) ligase (AMP-forming) | ATP + serine + tRNA(ser) -> AMP + L-seryl-tRNA(ser) + PPi | cytosol | 6.1.1.11 | SARS1 | -
L-Threonine:tRNA(Thr) ligase (AMP-forming) | ATP + threonine + tRNA(thr) -> AMP + L-threonyl-tRNA(thr) + PPi | cytosol | 6.1.1.3 | TARS1 | -
L-Tryptophan -tRNA(Trp) ligase (AMP-forming) | ATP + tRNA(trp) + tryptophan -> AMP + L-tryptophanyl-tRNA(trp) + PPi | cytosol | 6.1.1.2 | WARS1 | -
L-Valine:tRNAVal ligase (AMP-forming) | ATP + tRNA(val) + valine -> AMP + L-valyl-tRNA(val) + PPi | cytosol | 6.1.1.9 | VARS1 | -

Genes: YARS1, AARS1, RARS1, NARS1, DARS1, CARS1, QARS1, EPRS1, GARS1, HARS1, IARS1, LARS1, KARS1, MARS1, MTFMT, FARSB, FARSA, SARS1, TARS1, WARS1, VARS1